Selenoamino acid metabolism in an organism or community that the file does not name
Subsystem of SRR9206279.asm1 (Gibbons-Lab/2021_microbiome_course_data), a genome-scale metabolic model of an organism or community that the file does not name. It holds 6 reactions and 6 genes.
The model file names no subsystems; reactions are grouped by the subsystem or pathway that their identifiers have in BiGG, VMH, KEGG or MetaCyc, so a group may be only a fragment of its pathway.

reaction | equation | compartment | EC | gene rule | PMID
SEAHCYSHYD: Se-Adenosylselenohomocysteine hydrolase | H2O + Se-Adenosylselenohomocysteine => Adenosine + Selenohomocysteine | cytosol | 3.3.1.1 | k141_16_118 | -
SEAHCYSHYD_1: Se-Adenosylselenohomocysteine hydrolase | H2O + Se-Adenosylselenohomocysteine <=> Adenosine + Selenohomocysteine | cytosol | 3.3.1.1 | k141_16_118 | -
SELADT: Selenate adenylyltransferase | ATP + H+ + Selenate => Adenylylselenate + Diphosphate | cytosol | 2.7.7.4 | k141_37_104 or (k141_37_105 and k141_37_106) | -
ADSELK: Adenylyl-selenate kinase | Adenylylselenate + ATP => 3'-Phosphoadenylylselenate + ADP + H+ | cytosol | 2.7.1.25 | k141_37_104 or (k141_37_105 and k141_37_106) | -
ACSERL: O3-Acetyl-L-serine acetate-lyase (adding hydrogen sulfide), cytosol | O-Acetyl-L-serine + Selenide => Acetate + Selenocysteine | cytosol | 2.5.1.47 | k141_8_38 | -
SELCYSLY3: Selenocysteine lyase (nadph) | Nicotinamide adenine dinucleotide phosphate - reduced + Selenocysteine => L-Alanine + Nicotinamide adenine dinucleotide phosphate + Selenide | cytosol | - | k141_42_33 | -

Genes: k141_8_38, k141_37_104, k141_37_105, k141_37_106, k141_16_118, k141_42_33